One subsystem of Model Exported from COBRA Toolbox (emilpaulitz/PCM), a genome-scale metabolic model of an organism or community that the file does not name: 3 reactions and 15 genes.

reaction | equation | compartment | EC | gene rule | PMID
L-glutamate:ferredoxin oxidoreductase (transaminating) | alpha-Ketoglutarate, 2-Oxoglutarate + Glutamine + 2 H+, proton + 2 Reduced ferredoxin → 2 Glutamate + 2 Oxidized ferredoxin | chloroplast | 1.4.7.1 | LOC107809098 or LOC107822887 or lcl_NW_015832596.1_prot_XP_016504957.1_18343 or lcl_NW_015947509.1_prot_XP_016489179.1_79731 | -
Gln synthetase | Adenosine 5-triphosphate + Ammonia + Glutamate → Adenosine 5-diphosphate + Orthophosphate + Glutamine + H+, proton | chloroplast | 6.3.1.2 | LOC107766022 or LOC107802035 or lcl_NW_015841501.1_prot_XP_016507986.1_21057 or lcl_NW_015847346.1_prot_XP_016510022.1_22906 or lcl_NW_015886098.1_prot_XP_016440217.1_35696 or lcl_NW_015903434.1_prot_XP_016453497.1_47617 or lcl_NW_015916633.1_prot_XP_016466322.1_59186 or lcl_NW_015922475.1_prot_XP_016471235.1_63600 or lcl_NW_015934996.1_prot_XP_016480955.1_72348 or lcl_NW_015943849.1_prot_XP_016486815.1_77618 or lcl_NW_015943849.1_prot_XP_016486817.1_77619 | -
L-glutamate:NAD+ oxidoreductase (transaminating) | NADH + alpha-Ketoglutarate, 2-Oxoglutarate + Glutamine + H+, proton → NAD+ + 2 Glutamate | chloroplast | 1.4.1.14 | lcl_NW_015832596.1_prot_XP_016504957.1_18343 or lcl_NW_015947509.1_prot_XP_016489179.1_79731 | -

Genes: LOC107809098, LOC107822887, lcl_NW_015832596.1_prot_XP_016504957.1_18343, lcl_NW_015947509.1_prot_XP_016489179.1_79731, LOC107766022, LOC107802035, lcl_NW_015841501.1_prot_XP_016507986.1_21057, lcl_NW_015847346.1_prot_XP_016510022.1_22906, lcl_NW_015886098.1_prot_XP_016440217.1_35696, lcl_NW_015903434.1_prot_XP_016453497.1_47617, lcl_NW_015916633.1_prot_XP_016466322.1_59186, lcl_NW_015922475.1_prot_XP_016471235.1_63600, lcl_NW_015934996.1_prot_XP_016480955.1_72348, lcl_NW_015943849.1_prot_XP_016486815.1_77618, lcl_NW_015943849.1_prot_XP_016486817.1_77619

Subsystem: MetaCyc:Inorganic Nitrogen Assimilation